One subsystem of Lactobacillus rhamnosus K32 (Tjmoutinho/Lactobacillus), a genome-scale metabolic model of Lacticaseibacillus rhamnosus: 4 reactions and 2 genes.
The model file names no subsystems; reactions are grouped by the subsystem or pathway that their identifiers have in BiGG, VMH, KEGG or MetaCyc, so a group may be only a fragment of its pathway.

1. L-Isoleucine:2-oxoglutarate aminotransferase, EC 2.6.1.42
   2-Oxoglutarate + L-Isoleucine ⇌ L-Glutamate + 3MOP  (cytosol)
   Genes: 1300223_._3_._peg_._2915

2. L-Valine:2-oxoglutarate aminotransferase, EC 2.6.1.42, 2.6.1.6
   2-Oxoglutarate + L-Valine ⇌ L-Glutamate + 3-Methyl-2-oxobutanoate  (cytosol)
   Genes: 1300223_._3_._peg_._2915

3. L-Leucine:2-oxoglutarate aminotransferase, EC 2.6.1.42, 2.6.1.6, 2.6.1.67
   2-Oxoglutarate + L-Leucine ⇌ L-Glutamate + 4MOP  (cytosol)
   Genes: 1300223_._3_._peg_._2915

4. acetyl-CoA:propanoyl-CoA 2-C-acetyltransferase, EC 2.3.1.16, 2.3.1.9
   Acetyl-CoA + Propionyl-CoA ⇌ CoA + 2-Methylacetoacetyl-CoA  (cytosol)
   Genes: 1300223_._3_._peg_._1639

Genes: 1300223_._3_._peg_._2915, 1300223_._3_._peg_._1639

Subsystem: Valine, leucine and isoleucine degradation